Arginine and proline metabolism in Bacillus cereus BAG2O 2
Subsystem of AGORA2 Bacillus cereus BAG2O 2, a genome-scale metabolic model of Bacillus cereus BAG2O 2, version 2.01. It holds 50 reactions and 86 genes.

reaction | equation | compartment | EC | gene rule | PMID
5DOAN: 5-deoxyadenosine nuclosidase | 5-Deoxyadenosine + H2O => 5-deoxyribose + Adenine | cytosol | - | - | -
ACOTA: acetylornithine transaminase | N(2)-acetyl-L-ornithine + 2-Oxoglutarate <=> 2-acetamido-5-oxopentanoate + L-glutamate | cytosol | 2.6.1.11 | 1053177.3.4000_7.peg | -
GLU5K: glutamate 5-kinase | ATP + L-glutamate => ADP + L-Glutamate 5-phosphate | cytosol | 2.7.2.11 | 1053177.3.2842.peg | -
G5SDr: Glutamate-5-semialdehyde dehydrogenase, reversible | L-Glutamate 5-phosphate + H+ + NADPH <=> L-Glutamate 5-semialdehyde + NADP+ + phosphate | cytosol | 1.2.1.41 | 1053177.3.2841.peg | -
ORNTAC: ornithine transacetylase | N(2)-acetyl-L-ornithine + L-glutamate <=> N-acetyl-L-glutamate(2-) + Ornithine | cytosol | 2.3.1.35 | 1053177.3.2121_17.peg | -
ACGK: acetylglutamate kinase | N-acetyl-L-glutamate(2-) + ATP => N-acetyl-L-gamma-glutamyl phosphate(3-) + ADP | cytosol | 2.7.2.8 | 1053177.3.3999_19_1.peg | -
ARGAMDTR: L-Arginine:glycine amidinotransferase | 4-Aminobutanoate + L-arginine <=> 4-Guanidinobutanoate + Ornithine | cytosol | - | ICQ_RS15600 or ICQ_RS02725 | -
4GBTAH: 4-Guanidinobutanoate amidinohydrolase | 4-Guanidinobutanoate + H2O <=> 4-Aminobutanoate + Urea | cytosol | - | ICQ_RS21285 | -
ORNCD: ornithine cyclodeaminase | Ornithine => Ammonium + L-proline | cytosol | 4.3.1.12 | 1053177.3.736.peg | -
P5CRyr: L-ProlineNADP+ 5-oxidoreductase | NADP+ + L-proline <=> 1-Pyrroline-5-carboxylate + 2 H+ + NADPH | cytosol | 1.5.1.2 | (ICQ_RS19555 or ICQ_RS13920 or WP_000027277.1 or ICQ_RS00560 or ICQ_RS11490 or WP_001041316.1 or WP_001041296.1 or WP_000956243.1) or ICQ_RS20505 | -
PAOOX: L-Proline,2-oxoglutarate:oxygen oxidoreductase (4-hydroxylating) | 2-Oxoglutarate + O2 + L-proline => trans-4-hydroxy-L-proline + CO2 + Succinate | cytosol | 1.14.11.2 | ICQ_RS20045 | -
4HPROI: trans-4-Hydroxy-L-proline 2-epimerase | trans-4-hydroxy-L-proline <=> cis-4-Hydroxy-D-proline | cytosol | 5.1.1.8 | ICQ_RS13135 | -
4HPROOX: cis-4-Hydroxy-D-proline:oxygen oxidoreductase (deaminating) | cis-4-Hydroxy-D-proline + O2 => 1-Pyrroline-4-hydroxy-2-carboxylate + Hydrogen peroxide + H+ | cytosol | 1.4.3.3 | ICQ_RS13140 | -
1P4H2CBXLAH: 1-Pyrroline-4-hydroxy-2-carboxylate aminohydrolase (decyclizing) | 1-Pyrroline-4-hydroxy-2-carboxylate + H2O + H+ <=> 2,5-Dioxopentanoate + Ammonium | cytosol | 3.5.4.22 | ICQ_RS13125 or ICQ_RS19425 | -
PROD3: Proline dehydrogenase (trans-4-Hydroxy-L-proline) | trans-4-hydroxy-L-proline + FAD <=> L-1-Pyrroline-3-hydroxy-5-carboxylate + FADH2 + H+ | cytosol | 1.5.99.8 | ICQ_RS23790 | -
PRO1x: L-ProlineNAD+ 5-Oxidoreductase | NAD+ + L-proline => 1-Pyrroline-5-carboxylate + 2 H+ + NADH | cytosol | 1.5.1.2, 1.5.99.8 | WP_001041296.1 or WP_000956243.1 or WP_001041316.1 or ICQ_RS11490 or ICQ_RS00560 or WP_000027277.1 or ICQ_RS13920 or ICQ_RS19555 | -
PROD2: Proline Dehydrogenase | FAD + L-proline => 1-Pyrroline-5-carboxylate + FADH2 + H+ | cytosol | 1.5.-.-, 1.5.99.8 | ICQ_RS23790 | -
PROLR: proline racemase | L-proline <=> D-proline | cytosol | 5.1.1.4 | WP_001025531.1 or ICQ_RS13135 | -
ORNTA: ornithine transaminase | 2-Oxoglutarate + Ornithine => L-Glutamate 5-semialdehyde + L-glutamate | cytosol | 2.6.1.13 | WP_000616647.1 or ICQ_RS04920 | -
ADMDC: Adenosylmethionine Decarboxylase | S-Adenosyl-L-methionine + H+ => S-Adenosylmethioninamine + CO2 | cytosol | 4.1.1.50 | ICQ_RS21680 or ICQ_RS24780 | -
ALPHNH: allophanate hydrolase | Allophanate + H2O + 3 H+ => 2 CO2 + 2 Ammonium | cytosol | 3.5.1.54 | ICQ_RS14345 and ICQ_RS14350 | -
AMID: amidase | 4-Guanidinobutanamide + H2O => 4-Guanidinobutanoate + Ammonium | cytosol | 3.5.1.4 | ICQ_RS19045 | -
AMID2: amidase | H2O + 2-Phenylacetamide => Ammonium + phenylacetate | cytosol | 3.5.1.4 | ICQ_RS19045 | -
AMID4: amidase | Acetamide + H2O => Acetate + Ammonium | cytosol | 3.5.1.4 | ICQ_RS19045 | -
AMID5: amidase | Acrylamide + H2O => acrylate + Ammonium | cytosol | 3.5.1.4 | ICQ_RS19045 | -
ARGDA: Arginine deiminase | L-arginine + H2O => L-citrulline + Ammonium | cytosol | 3.5.3.6 | (ICQ_RS01435 or WP_000682324.1) or (WP_000682324.1 or ICQ_RS01435) | -
ARGDC: arginine decarboxylase | L-arginine + H+ => agmatinium(2+) + CO2 | cytosol | 4.1.1.19 | WP_001072283.1 or ICQ_RS18650 or WP_000084877.1 | -
AGMD: Agmantine deiminase | agmatinium(2+) + H2O => N-Carbamoylputrescine + Ammonium | cytosol | 3.5.3.12 | WP_001244196.1 or WP_001169635.1 or WP_000758193.1 | -
AGMT: agmatinase | agmatinium(2+) + H2O => Putrescine + Urea | cytosol | 3.5.3.11 | ICQ_RS25565 or WP_001209829.1 | -
PSCNABT: Spermidine:putrescine 4-aminobutyltransferase | Putrescine + Spermidine <=> trimethylenediaminium + Homospermidine | cytosol | - | (ICQ_RS20145 or WP_000103906.1) or WP_000504770.1 | -
PTRCABT: Putrescine:putrescine 4-aminobutyltransferase (ammonia-forming) | 2 Putrescine <=> Homospermidine + Ammonium | cytosol | - | ICQ_RS20145 or WP_000103906.1 | -
PTRCTA: Putrescine Transaminase | 2-Oxoglutarate + Putrescine => 4-Aminobutanal + L-glutamate | cytosol | 2.6.1.29 | ICQ_RS05970 or WP_000537093.1 | -
CBMKr: Carbamate kinase | ATP + CO2 + Ammonium <=> ADP + Carbamoyl phosphate + 2 H+ | cytosol | 2.7.2.2 | WP_000113957.1 or ICQ_RS01450 | -
ACOCT: N-acetylornithine carbamoyltransferase | N(2)-acetyl-L-ornithine + Carbamoyl phosphate => N-Acetyl-L-citrulline + phosphate | cytosol | 2.1.3.9 | ICQ_RS17025 or ICQ_RS15610 or WP_000019759.1 or WP_016514026.1 | -
CRTNIH: Creatinine iminohydrolase | creatinine + H2O + H+ <=> N-Methylhydantoin + Ammonium | cytosol | - | ICQ_RS19435 | -
EHGLAT: L-Erythro-4-Hydroxyglutamate:2-Oxoglutarate Aminotransferase | 2-Oxoglutarate + erythro-4-hydroxy-L-glutamate(1-) => 4-hydroxy-2-oxoglutarate(2-) + L-glutamate | cytosol | 2.6.1.1 | ICQ_RS08830 or ICQ_RS14210 or ICQ_RS06915 or WP_000761566.1 or ICQ_RS17555 | -
GGGABADr: gamma-glutamyl-gamma aminobutyric acid dehydrogenase | gamma-glutamyl-gamma-butyraldehyde + H2O + NADP+ <=> gamma-glutamyl-gamma aminobutyric acid + 2 H+ + NADPH | cytosol | 1.2.1.- | WP_000414844.1 or WP_000039424.1 or ICQ_RS11110 or ICQ_RS17785 | -
GGGABAH: gamma-glutamyl-gamma-aminobutyric acid hydrolase | gamma-glutamyl-gamma aminobutyric acid + H2O => 4-Aminobutanoate + L-glutamate | cytosol | 3.5.1.94 | WP_002093171.1 | -
GGGABARr: Gamma-glutamyl-gamma aminobutyric acid dehydrogenase, NAD | gamma-glutamyl-gamma-butyraldehyde + H2O + NAD+ <=> gamma-glutamyl-gamma aminobutyric acid + 2 H+ + NADH | cytosol | 1.2.1.- | WP_000039424.1 or ICQ_RS17785 or ICQ_RS11110 or WP_000414844.1 | -
GSPMDS: Glutathionylspermidine synthetase | ATP + Reduced glutathione + Spermidine => ADP + Glutathionylspermidine + H+ + phosphate | cytosol | 6.3.1.8 | WP_000084944.1 or WP_000287861.1 | -
MBPAOMT: S-Adenosyl-L-methionine:[myelin-basic-protein]-arginine N-omega methyltransferase | S-Adenosyl-L-methionine + [Myeline basic protein] L-arginine <=> S-Adenosyl-L-homocysteine + H+ + [Myeline basic protein] N(omega)-methyl-L-arginine | cytosol | - | WP_000649701.1 | -
MTAN: methylthioadenosine nucleosidase | 5-Methylthioadenosine + H2O => 5-Methylthio-D-ribose + Adenine | cytosol | 3.2.2.16 | (ICQ_RS08105 or WP_000215738.1 or ICQ_RS20725 or ICQ_RS13305 or WP_000859278.1 or ICQ_RS11770) and (ICQ_RS11770 or ICQ_RS08105 or ICQ_RS20725 or WP_000742445.1 or ICQ_RS13305) | -
MTRK: 5-methylthioribose kinase | 5-Methylthio-D-ribose + ATP => 5-Methylthio-5-deoxy-D-ribose 1-phosphate + ADP + H+ | cytosol | 2.7.1.100 | (ICQ_RS01305 or ICQ_RS19040) or (WP_000033270.1 or WP_000542698.1) | -
MTRI: 5-Methylthioribose-1-Phosphate Isomerase | 5-Methylthio-5-deoxy-D-ribose 1-phosphate <=> 5-Methylthio-5-deoxy-D-ribulose 1-phosphate | cytosol | 5.3.1.23 | ICQ_RS19035 or ICQ_RS01310 | -
MDRPD: 5-Methylthio-5-Deoxy-D-Ribulose 1-Phosphate Dehydratase | 5-Methylthio-5-deoxy-D-ribulose 1-phosphate => 2,3-diketo-5-methylthio-1-phosphopentane + H2O | cytosol | 4.2.1.109 | WP_000811318.1 or ICQ_RS19065 | -
NOS1: Nitric Oxide Synthase (Intermediate Forming) | L-arginine + H+ + NADPH + O2 => H2O + NADP+ + N-(omega)-Hydroxyarginine | cytosol | 1.14.13.39 | WP_000047638.1 or ICQ_RS25940 | -
NWHARGOX: N-(omega)-Hydroxyarginine,NADPH:oxygen oxidoreductase (nitric-oxide-forming) | NADPH + 2 N-(omega)-Hydroxyarginine + 2 O2 => 2 L-citrulline + 2 H2O + H+ + NADP+ + 2 Nitric oxide | cytosol | 1.14.13.165 | WP_000047638.1 or ICQ_RS25940 | -
SADH: Succinylarginine dihydrolase | 2 H2O + 2 H+ + N2-Succinyl-L-arginine => CO2 + 2 Ammonium + N2-Succinyl-L-ornithine | cytosol | 2.6.1.69 | WP_000682324.1 or ICQ_RS01435 | -
SPMDAT1: Spermidine acetyltransferase | Acetyl-CoA + Spermidine => N(1)-acetylspermidinium(2+) + CoA + H+ | cytosol | 2.3.1.57 | WP_000076822.1 or ICQ_RS24125 | -
SPMDAT2: Spermidine acetyltransferase (N8) | Acetyl-CoA + Spermidine => CoA + H+ + N(8)-acetylspermidinium(2+) | cytosol | 2.3.1.57, 2.6.1.29 | WP_000076822.1 or ICQ_RS24125 | -

Genes: ICQ_RS13125, ICQ_RS19425, ICQ_RS21285, ICQ_RS13135, ICQ_RS13140, 1053177.3.3999_19_1.peg, ICQ_RS17025, ICQ_RS15610, WP_000019759.1, WP_016514026.1, 1053177.3.4000_7.peg, ICQ_RS21680, ICQ_RS24780, WP_001244196.1, WP_001169635.1, WP_000758193.1, ICQ_RS25565, WP_001209829.1, ICQ_RS14345, ICQ_RS14350, ICQ_RS19045, ICQ_RS15600, ICQ_RS02725, ICQ_RS01435, WP_000682324.1, WP_001072283.1, ICQ_RS18650, WP_000084877.1, WP_000113957.1, ICQ_RS01450, ICQ_RS19435, ICQ_RS08830, ICQ_RS14210, ICQ_RS06915, WP_000761566.1, ICQ_RS17555, 1053177.3.2841.peg, WP_000414844.1, WP_000039424.1, ICQ_RS11110, ICQ_RS17785, WP_002093171.1, 1053177.3.2842.peg, WP_000084944.1, WP_000287861.1, WP_000649701.1, WP_000811318.1, ICQ_RS19065, ICQ_RS08105, WP_000215738.1, ICQ_RS20725, ICQ_RS13305, WP_000859278.1, ICQ_RS11770, WP_000742445.1, ICQ_RS19035, ICQ_RS01310, ICQ_RS01305, ICQ_RS19040, WP_000033270.1, WP_000542698.1, WP_000047638.1, ICQ_RS25940, 1053177.3.736.peg, WP_000616647.1, ICQ_RS04920, 1053177.3.2121_17.peg, ICQ_RS19555, ICQ_RS13920, WP_000027277.1, ICQ_RS00560, ICQ_RS11490, WP_001041316.1, WP_001041296.1, WP_000956243.1, ICQ_RS20505, ICQ_RS20045, ICQ_RS23790, WP_001025531.1, ICQ_RS20145, WP_000103906.1, WP_000504770.1, ICQ_RS05970, WP_000537093.1, WP_000076822.1, ICQ_RS24125